Pathway: Fructose and mannose metabolism - Yersinia pestis Antiqua (biovar Antiqua)
KEGG pathway ypa00051
Organism: Yersinia pestis Antiqua (biovar Antiqua) (Prokaryotes > Bacteria > Enterobacteria > Yersinia)
Derived from the reference map by orthology, which does not show that the pathway is active here.
Class: Metabolism > Carbohydrate metabolism

GDP-Man biosynthesis, Fru-6P => GDP-Man (module M01000, complete in this genome)
1) D-Fructose 6-phosphate <=> D-Mannose 6-phosphate. D-Mannose 6-phosphate <=> D-Fructose 6-phosphate (R00772, EC 5.3.1.8). Catalysed by mannose-6-phosphate isomerase: YPA_1623.
2) D-Mannose 6-phosphate <=> D-Mannose 1-phosphate (R01818, EC 5.4.2.8). Catalysed by phosphomannomutase: YPA_1975, YPA_2592.
3) D-Mannose 1-phosphate => GDP-mannose. GTP + D-Mannose 1-phosphate <=> Diphosphate + GDP-mannose (R00885, EC 2.7.7.13). Catalysed by mannose-1-phosphate guanylyltransferase: YPA_2594.

GDP-L-Fuc biosynthesis, GDP-Man => GDP-L-Fuc (module M01016, complete in this genome)
1) GDP-mannose => GDP-4-dehydro-6-deoxy-D-mannose. GDP-mannose <=> GDP-4-dehydro-6-deoxy-D-mannose + H2O (R00888, EC 4.2.1.47). Catalysed by GDPmannose 4,6-dehydratase: YPA_2596, YPA_2597.
2) GDP-4-dehydro-6-deoxy-D-mannose => GDP-L-fucose. GDP-L-fucose + NADP+ <=> GDP-4-dehydro-6-deoxy-D-mannose + NADPH + H+ (R05692, EC 1.1.1.271). Catalysed by GDP-L-fucose synthase: YPA_2595.

Further reactions
D-Fructose => D-Fructose 6-phosphate. ATP + D-Fructose <=> ADP + D-Fructose 6-phosphate (R00760, EC 2.7.1.4). Catalysed by fructokinase: YPA_2704.
D-Fructose 6-phosphate => D-Fructose 1,6-bisphosphate. ATP + D-Fructose 6-phosphate <=> ADP + D-Fructose 1,6-bisphosphate (R00756, EC 2.7.1.11). Catalysed by 6-phosphofructokinase 1: YPA_3463.
D-Fructose 1,6-bisphosphate => D-Fructose 6-phosphate. D-Fructose 1,6-bisphosphate + H2O <=> D-Fructose 6-phosphate + Orthophosphate (R00762, EC 3.1.3.11). Catalysed by fructose-1,6-bisphosphatase II: YPA_3452; fructose-1,6-bisphosphatase I: YPA_0070.
D-Fructose 1,6-bisphosphate <=> D-Glyceraldehyde 3-phosphate. D-Fructose 1,6-bisphosphate <=> Glycerone phosphate + D-Glyceraldehyde 3-phosphate (R01068, EC 4.1.2.13). Catalysed by fructose-bisphosphate aldolase, class II: YPA_0344, YPA_3788.
D-Glyceraldehyde 3-phosphate <=> Glycerone phosphate (R01015, EC 5.3.1.1). Catalysed by triosephosphate isomerase (TIM): YPA_3456.
D-Fructose 1-phosphate <=> Glycerone phosphate + D-Glyceraldehyde (R02568, EC 4.1.2.13). Catalysed by fructose-bisphosphate aldolase, class II: YPA_0344, YPA_3788.
D-Fructose 1-phosphate => D-Fructose 1,6-bisphosphate. ATP + D-Fructose 1-phosphate <=> ADP + D-Fructose 1,6-bisphosphate (R13203, EC 2.7.1.56). Catalysed by 1-phosphofructokinase: YPA_1016.
D-Fructose => D-Fructose 1-phosphate. Protein N(pi)-phospho-L-histidine + D-Fructose <=> Protein histidine + D-Fructose 1-phosphate (R03232, EC 2.7.1.202). Catalysed by fructose PTS system EIIBC or EIIC component: YPA_1017.
D-Mannose => D-Mannose 6-phosphate. Protein N(pi)-phospho-L-histidine + D-Mannose <=> Protein histidine + D-Mannose 6-phosphate (R02630, EC 2.7.1.191). Catalysed by mannose PTS system EIIAB component: YPA_1130; mannose PTS system EIIC component: YPA_1129; mannose PTS system EIID component: YPA_1128.
L-Rhamnose <=> L-Rhamnulose (R02437, EC 5.3.1.14). Catalysed by L-rhamnose isomerase: YPA_3953.
L-Rhamnulose => L-Rhamnulose 1-phosphate. ATP + L-Rhamnulose <=> ADP + L-Rhamnulose 1-phosphate (R03014, EC 2.7.1.5). Catalysed by rhamnulokinase: YPA_3952.
L-Rhamnulose 1-phosphate => (S)-Lactaldehyde + Glycerone phosphate. L-Rhamnulose 1-phosphate <=> Glycerone phosphate + (S)-Lactaldehyde (R02263, EC 4.1.2.19). Catalysed by rhamnulose-1-phosphate aldolase: YPA_3954.
2,4-Diketo-3-deoxy-L-fuconate => (S)-Lactate. 2,4-Diketo-3-deoxy-L-fuconate + H2O <=> (S)-Lactate + Pyruvate (R10691, EC 3.7.1.26). Catalysed by 2,4-didehydro-3-deoxy-L-rhamnonate hydrolase: YPA_0862.
D-Sorbitol <=> D-Fructose. D-Sorbitol + NAD+ <=> D-Fructose + NADH + H+ (R00875, EC 1.1.1.14, 1.1.1.-). Catalysed by L-iditol 2-dehydrogenase: YPA_1997; galactitol 2-dehydrogenase / sorbitol dehydrogenase: YPA_1003.
alpha-D-Glucose <=> D-Fructose (R00878, EC 5.3.1.5). Catalysed by xylose isomerase: YPA_4128.
D-Allose 6-phosphate <=> D-Allulose 6-phosphate (R09030, EC 5.3.1.6). Catalysed by ribose 5-phosphate isomerase B: YPA_2791.
L-Fuconate => 2-Dehydro-3-deoxy-L-fuconate. L-Fuconate <=> 2-Dehydro-3-deoxy-L-fuconate + H2O (R03688, EC 4.2.1.68). Catalysed by L-fuconate dehydratase: YPA_0863.
2-Dehydro-3-deoxy-L-fuconate => 2,4-Diketo-3-deoxy-L-fuconate. 2-Dehydro-3-deoxy-L-fuconate + NAD+ <=> 2,4-Diketo-3-deoxy-L-fuconate + NADH + H+ (R10690, EC 1.1.1.434). Catalysed by 2-dehydro-3-deoxy-L-fuconate 4-dehydrogenase: YPA_0861.
D-Mannitol 1-phosphate <=> D-Fructose 6-phosphate. D-Mannitol 1-phosphate + NAD+ <=> D-Fructose 6-phosphate + NADH + H+ (R00758, EC 1.1.1.17). Catalysed by mannitol-1-phosphate 5-dehydrogenase: YPA_3015.
Mannitol <=> D-Fructose. Mannitol + NAD+ <=> D-Fructose + NADH + H+ (R00868, EC 1.1.1.11). Catalysed by D-arabinitol 4-dehydrogenase: YPA_1674.
D-Mannitol 1-phosphate <=> Mannitol. D-Mannitol 1-phosphate + H2O <=> Mannitol + Orthophosphate (R02167, EC 3.1.3.22). Catalysed by mannitol-1-/sugar-/sorbitol-6-phosphatase: YPA_2052; mannitol-1-/sugar-/sorbitol-6-/2-deoxyglucose-6-phosphatase: YPA_1790.
Mannitol => D-Mannitol 1-phosphate. Protein N(pi)-phospho-L-histidine + Mannitol <=> Protein histidine + D-Mannitol 1-phosphate (R02704, EC 2.7.1.197). Catalysed by mannitol PTS system EIICBA or EIICB component: YPA_3014.

Compounds on the reference map, across all species
D-Fructose 6-phosphate; D-Fructose; GDP-mannose; Glycerone phosphate; D-Glyceraldehyde 3-phosphate; D-Mannose; (S)-Lactate; L-Sorbose; alpha-D-Glucose; D-Mannose 6-phosphate; GDP-L-fucose; D-Fructose 1,6-bisphosphate; Mannitol; (S)-Lactaldehyde; Mannan; L-Rhamnose; D-Glyceraldehyde; D-Mannose 1-phosphate; D-Mannitol 1-phosphate; beta-D-Fructose 2,6-bisphosphate; D-Sorbitol; L-Rhamnulose; GDP-D-mannuronate; L-Fucose; D-Fructose 1-phosphate; Sorbitol 6-phosphate; L-Fuculose 1-phosphate; L-Rhamnulose 1-phosphate; GDP-4-dehydro-6-deoxy-D-mannose; Fructan; D-Allose; L-Fuconate; L-Fuculose; (Alginate)n; L-Rhamnonate; L-Rhamnofuranose; 1,4-beta-D-Mannan; Sorbose 1-phosphate; D-Allose 6-phosphate; GDP-6-deoxy-D-talose; L-Fucose 1-phosphate; L-Rhamnono-1,4-lactone; GDP-6-deoxy-D-mannose; beta-D-Fructose 2-phosphate; 2-Dehydro-3-deoxy-L-fuconate; 2-Dehydro-3-deoxy-L-rhamnonate; (beta-D-Mannuronate)n; Oligouronide with 4-deoxy-alpha-L-erythro-hex-4-enopyranuronosyl group; ADP-mannose; 2-(alpha-D-Mannosyl)-3-phosphoglycerate; 2-O-(alpha-D-Mannosyl)-D-glycerate; L-Fucono-1,5-lactone; D-Allulose 6-phosphate; 2,4-Diketo-3-deoxy-L-fuconate; beta-L-Fucopyranose

Modules complete in this genome
GDP-L-Fuc biosynthesis, GDP-Man => GDP-L-Fuc (M01016)
GDP-Man biosynthesis, Fru-6P => GDP-Man (M01000)

Related pathways
Glycolysis / Gluconeogenesis; Galactose metabolism; Ascorbate and aldarate metabolism; Amino sugar and nucleotide sugar metabolism; Pyruvate metabolism
